Path2Models BMID000000140262: Methane metabolism
Organism: Corynebacterium pseudotuberculosis 3/99-5
26 reactions and 47 genes.
The model assigns no subsystems; reactions are grouped by the KEGG pathway of their KEGG reaction, so a group may be only a fragment of its pathway. Arrows are two-way because the pipeline did not curate directions.

1. D-fructose-1,6-bisphosphate D-glyceraldehyde-3-phosphate-lyase (glycerone-phosphate-forming) (MNXR2184_i), EC 4.1.2.13
   D-fructofuranose 1,6-bisphosphate(4-) ⇌ D-glyceraldehyde 3-phosphate + glycerone phosphate  (intracellular)
   Genes: Cp3995_1911 or MetaCyc_GJTM_1968_MONOMER
   KEGG R01068, R01070

2. ATP:glycerone phosphotransferase (MNXR1537_i), EC 2.7.1.29
   H(+) + ADP + glycerone phosphate ⇌ ATP + glycerone  (intracellular)
   Genes: Cp3995_1083 or Cp3995_1084 or MetaCyc_GJTM_960_MONOMER or MetaCyc_GJTM_1115_MONOMER
   KEGG R01011

3. ATP:D-fructose-6-phosphate 1-phosphotransferase (MNXR39694_i), EC 2.7.1.11
   H(+) + D-fructofuranose 1,6-bisphosphate(4-) + ADP ⇌ ATP + beta-D-fructofuranose 6-phosphate(2-)  (intracellular)
   Genes: Cp3995_0893 or Cp3995_0750 or MetaCyc_GJTM_917_MONOMER
   KEGG R00756, R04779

4. D-Fructose-1,6-bisphosphate 1-phosphohydrolase (MNXR39683_i), EC 3.1.3.11
   H2O + D-fructofuranose 1,6-bisphosphate(4-) ⇌ beta-D-fructofuranose 6-phosphate(2-) + phosphate  (intracellular)
   Genes: Cp3995_0750 or Cp3995_0893 or MetaCyc_GJTM_773_MONOMER
   KEGG R00762, R04780

5. (S)-malate:NAD+ oxidoreductase (MNXR3464_i), EC 1.1.1.299, 1.1.1.37, 1.1.1.38
   H(+) + NADH(2-) + oxaloacetate ⇌ NAD(+) + (S)-malate  (intracellular)
   Genes: Cp3995_1635
   KEGG R00342

6. (S)-Malate:CoA ligase (ADP-forming) (MNXR9750_i), EC 6.2.1.9
   CoA + ATP + (S)-malate ⇌ (S)-malyl-CoA + ADP + phosphate  (intracellular)
   KEGG R01256

7. (3S)-3-carboxy-3-hydroxypropanoyl-CoA glyoxylate-lyase (acetyl-CoA-forming) (MNXR7109_i), EC 4.1.3.24
   acetyl-CoA(4-) + glyoxylate ⇌ (S)-malyl-CoA  (intracellular)
   Genes: MetaCyc_GJTM_1216_MONOMER
   KEGG R00473

8. 3-Phospho-D-glycerate:NAD+ 2-oxidoreductase (MNXR4184_i), EC 1.1.1.95
   H(+) + NADH(2-) + 3-phospho-hydroxypyruvate ⇌ 3-phospho-D-glycerate + NAD(+)  (intracellular)
   Genes: Cp3995_0910 or MetaCyc_GJTM_934_MONOMER or MetaCyc_GJTM_1661_MONOMER
   KEGG R01513

9. 2-Phospho-D-glycerate 2,3-phosphomutase (MNXR4195_i), EC 5.4.2.1, 5.4.2.4
   3-phospho-D-glycerate ⇌ 2-phospho-D-glycerate  (intracellular)
   Genes: Cp3995_0260 or Cp3995_1530 or Cp3995_1616 or Cp3995_2036 or MetaCyc_GJTM_272_MONOMER or MetaCyc_GJTM_296_MONOMER or MetaCyc_GJTM_1657_MONOMER or MetaCyc_GJTM_2094_MONOMER
   KEGG R01518

10. 2-phospho-D-glycerate hydro-lyase (phosphoenolpyruvate-forming) (MNXR1898_i), EC 4.2.1.11
   H2O + phosphoenolpyruvate ⇌ 2-phospho-D-glycerate  (intracellular)
   Genes: Cp3995_0725 or MetaCyc_GJTM_747_MONOMER
   KEGG R00658

11. ATP:(R)-glycerate 2-phosphotransferase (MNXR2757_i), EC 2.7.1.165, 2.7.1.31
   H(+) + 2-phospho-D-glycerate + ADP ⇌ D-glycerate + ATP  (intracellular)
   Genes: MetaCyc_GJTM_1416_MONOMER
   KEGG R08572

12. methanol:NAD+ oxidoreductase (MNXR640_i), EC 1.1.1.244
   H(+) + NADH(2-) + formaldehyde ⇌ methanol + NAD(+)  (intracellular)
   Genes: Cp3995_0177
   KEGG R00605

13. Methanol:oxygen oxidereductase (MNXR10335_i), EC 1.1.3.13
   hydrogen peroxide + formaldehyde ⇌ methanol + dioxygen  (intracellular)
   Genes: Cp3995_0177
   KEGG R00608

14. methanol:ferricytochrome-c oxidoreductase (MNXR14745_i), EC 1.1.2.7
   2 H(+) + 2 ferrocytochrome c + formaldehyde ⇌ methanol + 2 ferricytochrome c  (intracellular)
   Genes: Cp3995_0177
   KEGG R01146

15. 3-Phosphoserine:2-oxoglutarate aminotransferase (MNXR32268_i), EC 2.6.1.52
   2-oxoglutarate + O-phospho-L-serine ⇌ 3-phospho-hydroxypyruvate + L-glutamate  (intracellular)
   Genes: Cp3995_0613 or MetaCyc_GJTM_633_MONOMER
   KEGG R04173

16. O-phospho-L-serine phosphohydrolase (MNXR4486_i), EC 3.1.3.2, 3.1.3.26, 3.1.3.3, 3.1.3.8
   H2O + O-phospho-L-serine ⇌ L-serine + phosphate  (intracellular)
   Genes: Cp3995_1708 or MetaCyc_GJTM_227_MONOMER or MetaCyc_GJTM_1755_MONOMER
   KEGG R00582

17. 5,10-Methylenetetrahydrofolate:glycine hydroxymethyltransferase (MNXR2619_i), EC 2.1.2.1
   (6R)-5,10-methylenetetrahydrofolate + H2O + glycine ⇌ L-serine + (6S)-5,6,7,8-tetrahydrofolate  (intracellular)
   Genes: Cp3995_0740 or Cp3995_1477 or MetaCyc_GJTM_763_MONOMER
   KEGG R00945

18. 5,10-methylenetetrahydromethanopterin:glycine hydroxymethyltransferase (MNXR18595_i), EC 2.1.2.-, 2.1.2.1
   H2O + glycine + 5,10-methylenetetrahydromethanopterin(3-) ⇌ L-serine + 5,6,7,8-tetrahydromethanopterin(3-)  (intracellular)
   Genes: Cp3995_0740
   KEGG R09099

19. L-Serine:glyoxylate aminotransferase (MNXR5465_i), EC 2.6.1.45
   L-serine + glyoxylate ⇌ glycine + 3-hydroxypyruvate  (intracellular)
   Genes: Cp3995_0740
   KEGG R00588

20. acetyl-CoA:phosphate acetyltransferase (MNXR4502_i), EC 2.3.1.8
   CoA + acetyl phosphate(2-) ⇌ acetyl-CoA(4-) + phosphate  (intracellular)
   Genes: Cp3995_1884 or MetaCyc_GJTM_1941_MONOMER
   KEGG R00230

21. pyruvate:ferredoxin 2-oxidoreductase (CoA-acetylating) (MNXR56605_i), EC 1.2.7.-, 1.2.7.1
   H(+) + CO(2) + reduced ferredoxin + acetyl-CoA(4-) ⇌ CoA + oxidized ferredoxin + pyruvate  (intracellular)
   Genes: Cp3995_0242 or Cp3995_0254 or Cp3995_0480 or Cp3995_1539
   KEGG R01196

22. ATP:pyruvate,water phosphotransferase (MNXR4414_i), EC 2.7.9.2
   H2O + pyruvate + ATP ⇌ 2 H(+) + AMP + phosphoenolpyruvate + phosphate  (intracellular)
   Genes: Cp3995_1385
   KEGG R00199

23. phosphate:oxaloacetate carboxy-lyase (adding phosphate;phosphoenolpyruvate-forming) (MNXR4381_i), EC 4.1.1.31
   H(+) + oxaloacetate + phosphate ⇌ CO(2) + H2O + phosphoenolpyruvate  (intracellular)
   Genes: Cp3995_1128 or Cp3995_1997
   KEGG R00345

24. Acetate:CoA ligase (AMP-forming) (MNXR453_i), EC 6.2.1.1
   diphosphate(3-) + AMP + acetyl-CoA(4-) ⇌ CoA + acetate + ATP  (intracellular)
   Genes: MetaCyc_GJTM_245_MONOMER
   KEGG R00235

25. ATP:acetate phosphotransferase (MNXR390_i), EC 2.7.2.1, 2.7.2.15
   acetyl phosphate(2-) + ADP ⇌ acetate + ATP  (intracellular)
   Genes: Cp3995_1883 or MetaCyc_GJTM_1940_MONOMER
   KEGG R00315

26. S-(hydroxymethyl)glutathione synthase (MNXR2064_i), EC 4.4.1.22
   formaldehyde + glutathione ⇌ S-(hydroxymethyl)glutathione(1-)  (intracellular)
   KEGG R06982